Pyridoxin (Vitamin B6) Biosynthesis in Vibrio cholerae O1 biovar El Tor str. N16961
Subsystem of Vibrio cholerae O1 biovar eltor str. N16961 SEED model (ModelSEED/ProjectNotebooks), a genome-scale metabolic model of Vibrio cholerae O1 biovar El Tor str. N16961. It holds 7 reactions and 8 genes.

1. D-erythrose 4-phosphate:NAD+ oxidoreductase (rxn01331), EC 1.2.1.72
   H2O + NAD + D-Erythrose4-phosphate <-> NADH + 2 H+ + 4-Phosphoerythronate  (cytosol)
   Genes: peg.1055 or peg.1975 or peg.4078

2. 4-phospho-D-erythronate:NAD+ 2-oxidoreductase (rxn02939), EC 1.1.1.290
   NAD + 4-Phosphoerythronate <-> NADH + H+ + 2-Oxo-3-hydroxy-4-phosphobutanoate  (cytosol)
   Genes: peg.2081

3. O-Phospho-4-hydroxy-L-threonine:2-oxoglutarate aminotransferase (rxn03445), EC 2.6.1.52
   2-Oxoglutarate + 4-(Phosphonooxy)-threonine <-> L-Glutamate + 2-Oxo-3-hydroxy-4-phosphobutanoate  (cytosol)
   Genes: peg.4131

4. pyridoxine 5'-phosphate synthase (rxn04070), EC 2.6.99.2
   1-deoxy-D-xylulose5-phosphate + 3-Amino-2-oxopropyl phosphate -> 2 H2O + Phosphate + 2 H+ + Pyridoxine phosphate  (cytosol)
   Genes: peg.2428

5. Pyridoxine 5-phosphate:oxygen oxidoreductase (deaminating) (rxn00209), EC 1.4.3.5
   O2 + Pyridoxine phosphate -> Pyridoxal phosphate + H2O2  (cytosol)
   Genes: peg.3801

6. Pyridoxamine-5'-phosphate:oxygen oxidoreductase (deaminating) (rxn00208), EC 1.4.3.5
   H2O + O2 + Pyridoxamine phosphate -> NH3 + Pyridoxal phosphate + H2O2  (cytosol)
   Genes: peg.3801

7. NAD-dependent threonine 4-phosphate dehydrogenase (rxn03951), EC 1.1.1.262
   NAD + 4-(Phosphonooxy)-threonine <-> NADH + H+ + 2-Amino-3-oxo-4-phosphonooxybutyrate  (cytosol)
   Genes: peg.439